A KEGG organism pathway
Organism: Xanthomonas sp. GW (Prokaryotes > Bacteria > other Gammaproteobacteria > Xanthomonas)
Derived from the reference map by orthology, which does not show that the pathway is active here.

## Reactions
* L-Asparagine => L-Aspartate. L-Asparagine + H2O <=> L-Aspartate + Ammonia (R00485, EC 3.5.1.1). Catalysed by L-asparaginase: aspG (HEP73_03427); L-asparaginase / beta-aspartyl-peptidase: HEP73_00296.
* 3-Cyano-L-alanine => gamma-Glutamyl-beta-cyanoalanine. 3-Cyano-L-alanine + L-Glutamate <=> gamma-Glutamyl-beta-cyanoalanine + H2O (R03970, EC 2.3.2.2). Catalysed by gamma-glutamyltranspeptidase / glutathione hydrolase: ggt (HEP73_00907), HEP73_02726.
* 3-Aminopropiononitrile => gamma-Glutamyl-beta-aminopropiononitrile. 3-Aminopropiononitrile + L-Glutamate <=> gamma-Glutamyl-beta-aminopropiononitrile + H2O (R03971, EC 2.3.2.2). Catalysed by gamma-glutamyltranspeptidase / glutathione hydrolase: ggt, HEP73_02726.
* Dhurrin => (S)-4-Hydroxymandelonitrile. Dhurrin + H2O <=> (S)-4-Hydroxymandelonitrile + beta-D-Glucose (R10035, EC 3.2.1.21). Catalysed by beta-glucosidase: HEP73_00522, HEP73_01265, HEP73_01830, HEP73_02465, HEP73_04371.
* Glycine <=> L-Serine. 5,10-Methylenetetrahydrofolate + Glycine + H2O <=> Tetrahydrofolate + L-Serine (R00945, EC 2.1.2.1). Catalysed by glycine hydroxymethyltransferase: glyA (HEP73_03582).
* Prunasin => Mandelonitrile. Prunasin + H2O <=> Mandelonitrile + D-Glucose (R02558, EC 3.2.1.21). Catalysed by beta-glucosidase: HEP73_00522, HEP73_01265, HEP73_01830, HEP73_02465, HEP73_04371.
* Amygdalin => Prunasin. Prunasin + D-Glucose <=> Amygdalin + H2O (R02985, EC 3.2.1.21). Catalysed by beta-glucosidase: HEP73_00522, HEP73_01265, HEP73_01830, HEP73_02465, HEP73_04371.
* Lotaustralin => (2R)-2-Hydroxy-2-methylbutanenitrile. Lotaustralin + H2O <=> (2R)-2-Hydroxy-2-methylbutanenitrile + beta-D-Glucose (R10039, EC 3.2.1.21). Catalysed by beta-glucosidase: HEP73_00522, HEP73_01265, HEP73_01830, HEP73_02465, HEP73_04371.
* Linamarin => Acetone cyanohydrin. Linamarin + H2O <=> Acetone cyanohydrin + beta-D-Glucose (R10040, EC 3.2.1.21). Catalysed by beta-glucosidase: HEP73_00522, HEP73_01265, HEP73_01830, HEP73_02465, HEP73_04371.

The pathway described above: Cyanoamino acid metabolism - Xanthomonas sp. GW
KEGG pathway xag00460
Class: Metabolism > Metabolism of other amino acids
